Butanoate metabolism in an organism or community that the file does not name
Subsystem of SRR9206026.asm1 (Gibbons-Lab/2021_microbiome_course_data), a genome-scale metabolic model of an organism or community that the file does not name. It holds 16 reactions and 17 genes.
The model file names no subsystems; reactions are grouped by the subsystem or pathway that their identifiers have in BiGG, VMH, KEGG or MetaCyc, so a group may be only a fragment of its pathway.

reaction | equation | compartment | EC | gene rule | PMID
AAAN | Acetaldehyde + Acetyl-CoA + H+ + NADH ⇌ S-acetoin + CoA + NAD+ | cytosol | - | k141_102_137 and k141_17_86 | -
ALCD4y: Alcohol dehydrogenase (butanol) NADP depnedent | Butanol + NADP+ → Butanal + H+ + NADPH | cytosol | 1.1.1.-, 1.1.1.1, 1.1.1.188, 1.1.1.2, 1.1.1.21 | k141_126_31 | -
BTS: Butanol synthase | Butanal + H+ + NADH ⇌ 1-Butanol + NAD+ | cytosol | 1.1.1.- | k141_102_318 or k141_113_57 or k141_126_31 | -
BTS_nadph: Butanol synthase (NADPH) | Butanal + H+ + NADPH → 1-Butanol + NADP+ | cytosol | 1.1.1.-, 1.1.1.1, 1.1.1.188, 1.1.1.2, 1.1.1.21 | k141_126_31 | -
BDH: 3-HYDROXYBUTYRATE-DEHYDROGENASE-RXN | (R)-3-Hydroxybutanoate + NAD+ ⇌ Acetoacetate + H+ + NADH | cytosol | 1.1.1.30 | k141_17_43 or k141_18_9 | -
BTDD_RR: R R  butanediol dehydrogenase | R R 2 3 Butanediol + NAD+ ⇌ R Acetoin + H+ + NADH | cytosol | 1.1.1.4 | k141_126_204 or k141_45_147 or k141_45_72 | -
ACTD: Acetoin dehydrogenase | R Acetoin + NAD+ → Diacetyl + H+ + NADH | cytosol | 1.1.1.303 | k141_18_9 | -
ACTD_1 | Diacetyl + NADH + H+ → R Acetoin + NAD+ | cytosol | - | k141_126_17 | -
ACTDa: Acetoin dehydrogenase | R Acetoin + NADP+ → Diacetyl + H+ + NADPH | cytosol | - | k141_18_9 | -
SAOR | Diacetyl + NADH + H+ → S-acetoin + NAD+ | cytosol | - | k141_126_17 | -
BUTKr: Butyrate kinase | ATP + Butyrate (n-C4:0) ⇌ ADP + Butanoyl phosphate | cytosol | 2.7.2.7 | k141_71_125 | -
PBUTT: Phosphate butyryltransferase | Butanoyl-CoA + Phosphate ⇌ Butanoyl phosphate + CoA | cytosol | 2.3.1.19 | k141_126_129 or k141_71_124 | -
HCO3E: HCO3 equilibration reaction | CO2 + H2O ⇌ H+ + Bicarbonate | cytosol | 4.2.1.1 | k141_17_101 or k141_94_69 (can also be spontaneous) | -
T2ECR | Crotonoyl-CoA + H+ + NADPH → Butanoyl-CoA + NADP+ | cytosol | - | k141_61_33 | -
BNOCA | Butanoyl-CoA + H+ + NADPH → Butanal + CoA + NADP+ | cytosol | - | k141_126_31 | -
BTCOARx: Butyryl-coA reductase (NADH) | Butanoyl-CoA + H+ + NADH → Butanal + CoA + NAD+ | cytosol | 1.2.1.10, 1.2.1.57, 1.2.1.87 | k141_126_31 | -